Citrate cycle (TCA cycle) in Francisella philomiragia subsp. philomiragia ATCC 25017
Subsystem of KBase model GCF_000019285.1, a genome-scale metabolic model of Francisella philomiragia subsp. philomiragia ATCC 25017. It holds 11 reactions and 10 genes.
The model file names no subsystems; reactions are grouped by the subsystem or pathway that their identifiers have in BiGG, VMH, KEGG or MetaCyc, so a group may be only a fragment of its pathway.

1. (S)-malate:NAD+ oxidoreductase, EC 1.1.1.299, 1.1.1.37
   NAD + L-Malate <=> NADH + Oxaloacetate + H+  (cytosol)
   Genes: FPHI_RS08415

2. acetyl-CoA:oxaloacetate C-acetyltransferase (thioester-hydrolysing), EC 2.3.3.1, 2.3.3.16, 2.3.3.3
   H2O + Acetyl-CoA + Oxaloacetate => CoA + H+ + Citrate  (cytosol)
   Genes: FPHI_RS05005

3. citrate hydro-lyase (cis-aconitate-forming), EC 4.2.1.3, 4.2.1.4
   Citrate <=> H2O + cis-Aconitate  (cytosol)
   Genes: FPHI_RS05160

4. isocitrate hydro-lyase (cis-aconitate-forming), EC 4.2.1.3
   Isocitrate <=> H2O + cis-Aconitate  (cytosol)
   Genes: FPHI_RS05160

5. Succinate:CoA ligase (ADP-forming), EC 6.2.1.5
   ATP + CoA + Succinate <=> ADP + Phosphate + Succinyl-CoA  (cytosol)
   Genes: FPHI_RS01230 and FPHI_RS01225

6. succinyl-CoA:enzyme N6-(dihydrolipoyl)lysine S-succinyltransferase, EC 2.3.1.61
   Succinyl-CoA + Dihydrolipoamide <=> CoA + S-Succinyldihydrolipoamide  (cytosol)
   Genes: FPHI_RS05035

7. 3-Carboxy-1-hydroxypropyl-ThPP:lipoamde, EC 1.2.4.2
   Lipoamide + 3-Carboxy-1-hydroxypropyl-ThPP <=> TPP + S-Succinyldihydrolipoamide  (cytosol)
   Genes: FPHI_RS05030

8. 2-Oxoglutarate:Thiamin diphosphate 2-oxidoreductase(decarboxylating, EC 1.2.4.2
   2-Oxoglutarate + TPP + H+ => CO2 + 3-Carboxy-1-hydroxypropyl-ThPP  (cytosol)
   Genes: FPHI_RS05030

9. (S)-malate hydro-lyase (fumarate-forming), EC 4.2.1.2
   L-Malate <=> H2O + Fumarate  (cytosol)
   Genes: FPHI_RS02490 or FPHI_RS03100

10. Isocitrate:NADP+ oxidoreductase (decarboxylating), EC 1.1.1.42
   NADP + Isocitrate <=> NADPH + H+ + Oxalosuccinate  (cytosol)
   Genes: FPHI_RS06435

11. oxalosuccinate carboxy-lyase (2-oxoglutarate-forming), EC 1.1.1.42, 4.1.1.-
   H+ + Oxalosuccinate => CO2 + 2-Oxoglutarate  (cytosol)
   Genes: FPHI_RS06435

Genes: FPHI_RS06435, FPHI_RS05030, FPHI_RS05035, FPHI_RS08415, FPHI_RS01230, FPHI_RS01225, FPHI_RS02490, FPHI_RS03100, FPHI_RS05160, FPHI_RS05005